# Biosynthesis of secondary metabolites - Roseobacter litoralis (part 2 of 3)
KEGG pathway rli01110
Organism: Roseobacter litoralis (Prokaryotes > Bacteria > Alphaproteobacteria > Roseobacter)
Projected from a reference pathway through KEGG orthologs, so not all of it need apply to this organism.

Threonine biosynthesis, aspartate => homoserine => threonine (module M00018, partly present):
2. 4-Phospho-L-aspartate <=> L-Aspartate 4-semialdehyde. Reaction R02291 (asd), as in step 2 of module M00527.
3. L-Aspartate 4-semialdehyde <=> L-Homoserine. L-Homoserine + NAD+ <=> L-Aspartate 4-semialdehyde + NADH + H+ (R01773, EC 1.1.1.3). Catalysed by homoserine dehydrogenase: hom (RLO149_c020150). Alternatively: L-Homoserine + NADP+ <=> L-Aspartate 4-semialdehyde + NADPH + H+ (R01775, EC 1.1.1.3). Catalysed by homoserine dehydrogenase: hom.
4. L-Homoserine <=> O-Phospho-L-homoserine. Reaction R01771. No gene is listed for this step.
5. O-Phospho-L-homoserine <=> L-Threonine. O-Phospho-L-homoserine + H2O <=> L-Threonine + Orthophosphate (R01466, EC 4.2.3.1). Catalysed by threonine synthase: thrC (RLO149_c012780).

Ornithine-ammonia cycle (module M00978, partly present):
1. Ammonia <=> L-Glutamine. ATP + L-Glutamate + Ammonia <=> ADP + Orthophosphate + L-Glutamine (R00253, EC 6.3.1.2). Catalysed by glutamine synthetase: glnT (RLO149_c005820), RLO149_c009890, RLO149_c009910, RLO149_c013070, glnA (RLO149_c019860), RLO149_c032050.
2. L-Glutamine <=> Carbamoyl phosphate. 2 ATP + L-Glutamine + HCO3- + H2O <=> 2 ADP + Orthophosphate + L-Glutamate + Carbamoyl phosphate (R00575, EC 6.3.5.5). Catalysed by carbamoyl-phosphate synthase large subunit: carB (RLO149_c026920); carbamoyl-phosphate synthase small subunit: carA (RLO149_c010590).
3. Carbamoyl phosphate <=> L-Citrulline. Carbamoyl phosphate + L-Ornithine <=> Orthophosphate + L-Citrulline (R01398, EC 2.1.3.3). Catalysed by ornithine carbamoyltransferase: argF (RLO149_c030350).
4. L-Citrulline <=> N-(L-Arginino)succinate. ATP + L-Citrulline + L-Aspartate <=> AMP + Diphosphate + N-(L-Arginino)succinate (R01954, EC 6.3.4.5). Catalysed by argininosuccinate synthase: argG (RLO149_c041830).
5. N-(L-Arginino)succinate <=> L-Arginine. N-(L-Arginino)succinate <=> Fumarate + L-Arginine (R01086, EC 4.3.2.1). Catalysed by argininosuccinate lyase: argH (RLO149_c031140).
6. L-Arginine <=> CO2 + Ammonia. Reaction R13308. No gene is listed for this step.

Pantothenate biosynthesis, valine/L-aspartate => pantothenate (module M00119, partly present):
1. L-Valine <=> 3-Methyl-2-oxobutanoic acid. Reaction R01214 (RLO149_c001960, RLO149_c022960, RLO149_c030550, ilvE), as in step 5 of module M00019.
2. 3-Methyl-2-oxobutanoic acid <=> 2-Dehydropantoate. 5,10-Methylenetetrahydrofolate + 3-Methyl-2-oxobutanoic acid + H2O <=> Tetrahydrofolate + 2-Dehydropantoate (R01226, EC 2.1.2.11). Catalysed by 3-methyl-2-oxobutanoate hydroxymethyltransferase: panB (RLO149_p940320).
3. 2-Dehydropantoate <=> (R)-Pantoate. (R)-Pantoate + NADP+ <=> 2-Dehydropantoate + NADPH + H+ (R02472, EC 1.1.1.169). Catalysed by 2-dehydropantoate 2-reductase: RLO149_c013310.
4. New starting compound: L-Aspartate <=> beta-Alanine. Reaction R00489. No gene is listed for this step.
5. (R)-Pantoate + beta-Alanine <=> Pantothenate. ATP + (R)-Pantoate + beta-Alanine <=> AMP + Diphosphate + Pantothenate (R02473, EC 6.3.2.1). Catalysed by pantoate--beta-alanine ligase: panC (RLO149_p940330).

Trehalose biosynthesis, D-glucose-1P => trehalose (module M00565, partly present):
1. D-Glucose 1-phosphate <=> ADP-glucose. ATP + D-Glucose 1-phosphate <=> Diphosphate + ADP-glucose (R00948, EC 2.7.7.27). Catalysed by glucose-1-phosphate adenylyltransferase: glgC (RLO149_c015660).
2. ADP-glucose <=> Amylose. ADP-glucose + Amylose <=> ADP + Amylose (R02421, EC 2.4.1.21). Catalysed by starch synthase: glgA (RLO149_c015670).
3. Amylose <=> Starch (R02110, EC 2.4.1.18). Catalysed by 1,4-alpha-glucan branching enzyme: glgB (RLO149_c015650).
4. Starch <=> Maltodextrin. Starch + n H2O <=> (n+1) Maltodextrin (R11261, EC 3.2.1.68). Catalysed by isoamylase: glgX (RLO149_c015680).
5. Maltodextrin <=> 1-alpha-D-[(1->4)-alpha-D-Glucosyl](n-1)-alpha-D-glucopyranoside. Reaction R01824. No gene is listed for this step.
6. 1-alpha-D-[(1->4)-alpha-D-Glucosyl](n-1)-alpha-D-glucopyranoside <=> alpha,alpha-Trehalose. Reaction R11256. No gene is listed for this step.

Phenylalanine biosynthesis, chorismate => phenylpyruvate => phenylalanine (module M00024, partly present):
1. Chorismate <=> Prephenate (R01715, EC 5.4.99.5). Catalysed by chorismate mutase: RLO149_c034710.
2. Prephenate <=> Phenylpyruvate. Prephenate <=> Phenylpyruvate + H2O + CO2 (R01373, EC 4.2.1.51). Catalysed by prephenate dehydratase: RLO149_c035210.
3. Phenylpyruvate <=> L-Phenylalanine. L-Phenylalanine + 2-Oxoglutarate <=> Phenylpyruvate + L-Glutamate (R00694, EC 2.6.1.1, 2.6.1.9). Catalysed by aspartate aminotransferase: aatA (RLO149_c005390); aspartate aminotransferase: tyrB (RLO149_c001460); histidinol-phosphate aminotransferase: hisC, RLO149_c029680.

Further reactions:
  Delta7-Avenasterol <=> 5-Dehydroavenasterol. Delta7-Avenasterol + 2 Ferrocytochrome b5 + Oxygen + 2 H+ <=> 5-Dehydroavenasterol + 2 Ferricytochrome b5 + 2 H2O (R07486, EC 1.14.19.20). Catalysed by Delta7-sterol 5-desaturase: RLO149_c000730.
  Episterol <=> 5-Dehydroepisterol. Episterol + 2 Ferrocytochrome b5 + Oxygen + 2 H+ <=> 5-Dehydroepisterol + 2 Ferricytochrome b5 + 2 H2O (R07491, EC 1.14.19.20). Catalysed by Delta7-sterol 5-desaturase: RLO149_c000730.
  Acetyl-CoA <=> Acetoacetyl-CoA. 2 Acetyl-CoA <=> CoA + Acetoacetyl-CoA (R00238, EC 2.3.1.9). Catalysed by acetyl-CoA C-acetyltransferase: fadA (RLO149_c004660), phbA1 (RLO149_c027520), thlA (RLO149_c039150), phbA2 (RLO149_c044530).
  2-Phosphoglycolate <=> Glycolate. 2-Phosphoglycolate + H2O <=> Glycolate + Orthophosphate (R01334, EC 3.1.3.18). Catalysed by phosphoglycolate phosphatase: RLO149_c020260, RLO149_c025200, RLO149_c026730, RLO149_c033390.
  Glycolate + Oxygen <=> Glyoxylate + Hydrogen peroxide (R00475, EC 1.1.3.15). Catalysed by glycolate dehydrogenase FAD-linked subunit: glcD (RLO149_c000870); glycolate dehydrogenase FAD-binding subunit: glcE (RLO149_c000880); glycolate dehydrogenase iron-sulfur subunit: glcF (RLO149_c000890).
  Glyoxylate + L-Glutamate <=> 2-Oxoglutarate + Glycine. Glycine + 2-Oxoglutarate <=> Glyoxylate + L-Glutamate (R00372, EC 2.6.1.44). Catalysed by alanine-glyoxylate transaminase / serine-glyoxylate transaminase / serine-pyruvate transaminase: sgaA (RLO149_c015440), RLO149_c029700.
  Glycine <=> L-Serine. 5,10-Methylenetetrahydrofolate + Glycine + H2O <=> Tetrahydrofolate + L-Serine (R00945, EC 2.1.2.1). Catalysed by glycine hydroxymethyltransferase: glyA1 (RLO149_c004470), glyA2 (RLO149_c036790).
  L-Serine + Glyoxylate <=> Hydroxypyruvate + Glycine (R00588, EC 2.6.1.45). Catalysed by alanine-glyoxylate transaminase / serine-glyoxylate transaminase / serine-pyruvate transaminase: sgaA, RLO149_c029700.
  Hydroxypyruvate <=> D-Glycerate. D-Glycerate + NAD+ <=> Hydroxypyruvate + NADH + H+ (R01388, EC 1.1.1.26, 1.1.1.81). Catalysed by glyoxylate reductase: gyaR3 (RLO149_c027950); glyoxylate/hydroxypyruvate reductase: RLO149_c035760.
  Hydroxypyruvate <=> D-Glycerate. D-Glycerate + NADP+ <=> Hydroxypyruvate + NADPH + H+ (R01392, EC 1.1.1.79, 1.1.1.81). Catalysed by glyoxylate/hydroxypyruvate reductase: RLO149_c035760.
  Glycine <=> Ammonia. Glycine + Tetrahydrofolate + NAD+ <=> 5,10-Methylenetetrahydrofolate + Ammonia + CO2 + NADH + H+ (R01221, EC 1.4.1.27). Catalysed by glycine cleavage system P protein (glycine dehydrogenase): gcvP (RLO149_c035570); dihydrolipoyl dehydrogenase: RLO149_c007920, lpd1 (RLO149_c014350), lpd2 (RLO149_c031040); glycine cleavage system T protein (aminomethyltransferase): RLO149_c005760, RLO149_c005880, gcvT (RLO149_c035590); glycine cleavage system H protein: gcvH (RLO149_c035580).
  Demethylmenaquinol <=> Menaquinol. Demethylmenaquinol + S-Adenosyl-L-methionine <=> Menaquinol + S-Adenosyl-L-homocysteine (R09736, EC 2.1.1.163). Catalysed by demethylmenaquinone methyltransferase / 2-methoxy-6-polyprenyl-1,4-benzoquinol methylase: ubiE.
  D-Fructose 6-phosphate <=> D-Mannose 6-phosphate. D-Mannose 6-phosphate <=> D-Fructose 6-phosphate (R00772, EC 5.3.1.8). Catalysed by mannose-1-phosphate guanylyltransferase / mannose-6-phosphate isomerase: algA (RLO149_p630050).
  D-Mannose 6-phosphate <=> D-Mannose 1-phosphate (R01818, EC 5.4.2.8). Catalysed by phosphomannomutase: rfbK (RLO149_p630140).
  D-Mannose 1-phosphate <=> GDP-mannose. GTP + D-Mannose 1-phosphate <=> Diphosphate + GDP-mannose (R00885, EC 2.7.7.13). Catalysed by mannose-1-phosphate guanylyltransferase / mannose-6-phosphate isomerase: algA.
  L-Galactose <=> L-Galactono-1,4-lactone. L-Galactose + NAD+ <=> L-Galactono-1,4-lactone + NADH + H+ (R07675, EC 1.1.1.122). Catalysed by D-threo-aldose 1-dehydrogenase: RLO149_c006820, pld (RLO149_c041000).
  Glycine <=> 5-Aminolevulinate. Succinyl-CoA + Glycine <=> 5-Aminolevulinate + CoA + CO2 (R00830, EC 2.3.1.37). Catalysed by 5-aminolevulinate synthase: hemA3 (RLO149_c006660), hemA1 (RLO149_c016130), hemA2 (RLO149_c031270), hemA (RLO149_p940830).
  Anthraniloyl-CoA <=> 2-Methylquinolin-4-ol. Anthraniloyl-CoA + 2 Malonyl-CoA <=> 2-Methylquinolin-4-ol + 3 CO2 + 3 CoA (R12049, EC 2.3.1.-). Catalysed by acyl carrier protein: acpP (RLO149_c013950), RLO149_c019390.
  Indoleglycerol phosphate <=> Indole. Indoleglycerol phosphate <=> Indole + D-Glyceraldehyde 3-phosphate (R02340, EC 4.2.1.20). Catalysed by tryptophan synthase alpha chain: trpA; tryptophan synthase beta chain: trpB.
  L-Methionine <=> S-Adenosyl-L-methionine. Orthophosphate + Diphosphate + S-Adenosyl-L-methionine <=> ATP + L-Methionine + H2O (R00177, EC 2.5.1.6). Catalysed by S-adenosylmethionine synthetase: metK (RLO149_c005160).
  gamma-Carotene <=> 1'-Hydroxy-gamma-carotene. gamma-Carotene + H2O <=> 1'-Hydroxy-gamma-carotene (R07516, EC 4.2.1.131). Catalysed by carotenoid 1,2-hydratase: crtC.
  1'-Hydroxy-1',2'-dihydro-beta,psi-caroten-4'-one <=> Thiothece-474. 1'-Hydroxy-1',2'-dihydro-beta,psi-caroten-4'-one + S-Adenosyl-L-methionine <=> Thiothece-474 + S-Adenosyl-L-homocysteine (R12753, EC 2.1.1.210). Catalysed by demethylspheroidene O-methyltransferase: crtF.
  L-Arogenate <=> L-Tyrosine. L-Arogenate + NAD+ <=> L-Tyrosine + CO2 + NADH + H+ (R00732, EC 1.3.1.43). Catalysed by cyclohexadieny/prephenate dehydrogenase: tyrC (RLO149_c027460).
  Siroheme <=> 12,18-Didecarboxysiroheme. Siroheme <=> 12,18-Didecarboxysiroheme + 2 CO2 (R12000, EC 4.1.1.111). Catalysed by siroheme decarboxylase: nirH (RLO149_c031320), nirG (RLO149_c031330), nirD (RLO149_c031340).
  L-Arogenate <=> L-Phenylalanine. L-Arogenate <=> L-Phenylalanine + H2O + CO2 (R00691, EC 4.2.1.51). Catalysed by prephenate dehydratase: RLO149_c035210.
  L-Glutamate + L-Cysteine => gamma-L-Glutamyl-L-cysteine. ATP + L-Glutamate + L-Cysteine <=> ADP + Orthophosphate + gamma-L-Glutamyl-L-cysteine (R00894, EC 6.3.2.2). Catalysed by glutamate---cysteine ligase: RLO149_c003940.
  trans,trans-Farnesyl diphosphate <=> di-trans,poly-cis-Undecaprenyl diphosphate. trans,trans-Farnesyl diphosphate + 8 Isopentenyl diphosphate <=> di-trans,poly-cis-Undecaprenyl diphosphate + 8 Diphosphate (R06447, EC 2.5.1.31). Catalysed by undecaprenyl diphosphate synthase: uppS (RLO149_c019690).
  trans,trans-Farnesyl diphosphate <=> all-trans-Octaprenyl diphosphate. trans,trans-Farnesyl diphosphate + 5 Isopentenyl diphosphate <=> all-trans-Octaprenyl diphosphate + 5 Diphosphate (R09248, EC 2.5.1.90). Catalysed by octaprenyl-diphosphate synthase: ispB (RLO149_c027570).
  Acyl-carrier protein + Malonyl-CoA <=> Malonyl-[acyl-carrier protein]. Malonyl-CoA + Acyl-carrier protein <=> CoA + Malonyl-[acyl-carrier protein] (R01626, EC 2.3.1.39). Catalysed by [acyl-carrier-protein] S-malonyltransferase: fabD (RLO149_c013930), RLO149_c015140.
  Acetyl-CoA <=> Malonyl-CoA. ATP + Acetyl-CoA + HCO3- <=> ADP + Orthophosphate + Malonyl-CoA (R00742, EC 6.4.1.2). Catalysed by acetyl-CoA carboxylase, biotin carboxylase subunit: accC1 (RLO149_c015900); acetyl-CoA carboxylase carboxyl transferase subunit alpha: accA (RLO149_c002040); acetyl-CoA carboxylase carboxyl transferase subunit beta: accD (RLO149_c042570); acetyl-CoA carboxylase biotin carboxyl carrier protein: RLO149_c015910.
  Acetaldehyde <=> Acetate. Acetaldehyde + NAD+ + H2O <=> Acetate + NADH + H+ (R00710, EC 1.2.1.3). Catalysed by aldehyde dehydrogenase (NAD+): RLO149_c038790, RLO149_c039070.
  Acetate <=> Acetyl-CoA. ATP + Acetate + CoA <=> AMP + Diphosphate + Acetyl-CoA (R00235, EC 6.2.1.1). Catalysed by acetyl-CoA synthetase: acsA1 (RLO149_c003120), acsA2 (RLO149_c021660).
  cis-beta-D-Glucosyl-2-hydroxycinnamate <=> cis-2-Hydroxycinnamate. cis-beta-D-Glucosyl-2-hydroxycinnamate + H2O <=> cis-2-Hydroxycinnamate + D-Glucose (R04998, EC 3.2.1.21). Catalysed by beta-glucosidase: bglA (RLO149_c021770).
  Malonyl-CoA <=> Dodecanoyl-[acyl-carrier protein]. Malonyl-CoA + Acetyl-CoA <=> Dodecanoyl-[acyl-carrier protein] (R11671). Catalysed by 3-oxoacyl-[acyl-carrier protein] reductase: fabG2 (RLO149_c004420), RLO149_c008570, fabG1 (RLO149_c013940), RLO149_c024810, RLO149_c025300, RLO149_p940280; enoyl-[acyl-carrier protein] reductase I: fabI1 (RLO149_c005070), fabI2 (RLO149_c024210); [acyl-carrier-protein] S-malonyltransferase: fabD, RLO149_c015140.
  L-Aspartate <=> Oxaloacetate. L-Aspartate + 2-Oxoglutarate <=> Oxaloacetate + L-Glutamate (R00355, EC 2.6.1.1). Catalysed by aspartate aminotransferase: aatA; aspartate aminotransferase: tyrB.
  Oxaloacetate <=> Phosphoenolpyruvate. ATP + Oxaloacetate <=> ADP + Phosphoenolpyruvate + CO2 (R00341, EC 4.1.1.49). Catalysed by phosphoenolpyruvate carboxykinase (ATP): pckA (RLO149_c034090).
  Glycerone phosphate <=> sn-Glycerol 1-phosphate. sn-Glycerol 1-phosphate + NAD+ <=> Glycerone phosphate + NADH + H+ (R05679, EC 1.1.1.261). Catalysed by glycerol-1-phosphate dehydrogenase [NAD(P)+]: RLO149_c008500.
  Glycerone phosphate <=> sn-Glycerol 1-phosphate. sn-Glycerol 1-phosphate + NADP+ <=> Glycerone phosphate + NADPH + H+ (R05680, EC 1.1.1.261). Catalysed by glycerol-1-phosphate dehydrogenase [NAD(P)+]: RLO149_c008500.
  Pyruvate <=> Phosphoenolpyruvate. ATP + Pyruvate <=> ADP + Phosphoenolpyruvate (R00200, EC 2.7.1.40). Catalysed by pyruvate kinase: pykF (RLO149_c002130).
  Pyruvate <=> Acetyl-CoA. Pyruvate + CoA + NAD+ <=> Acetyl-CoA + CO2 + NADH + H+ (R00209, EC 1.2.1.104). Catalysed by pyruvate dehydrogenase E1 component subunit alpha: pdhA (RLO149_c014200); pyruvate dehydrogenase E1 component subunit beta: pdhB (RLO149_c014190); pyruvate dehydrogenase E1 component: RLO149_c032410; dihydrolipoyl dehydrogenase: RLO149_c007920, lpd1, lpd2; pyruvate dehydrogenase E2 component (dihydrolipoyllysine-residue acetyltransferase): pdhC (RLO149_c014180).
  Sinapyl alcohol <=> Syringyl lignin (R03919, EC 1.11.1.21). Catalysed by catalase-peroxidase: katG (RLO149_c013290).
  Dopamine <=> 3,4-Dihydroxyphenylacetaldehyde. Dopamine + H2O + Oxygen <=> 3,4-Dihydroxyphenylacetaldehyde + Ammonia + Hydrogen peroxide (R04300, EC 1.4.3.4). Catalysed by monoamine oxidase: RLO149_c016630, RLO149_c040730.
  L-Tyrosine <=> 3-(4-Hydroxyphenyl)pyruvate. L-Tyrosine + 2-Oxoglutarate <=> 3-(4-Hydroxyphenyl)pyruvate + L-Glutamate (R00734, EC 2.6.1.1, 2.6.1.9). Catalysed by aspartate aminotransferase: aatA; aspartate aminotransferase: tyrB; histidinol-phosphate aminotransferase: hisC, RLO149_c029680.
  Coniferyl alcohol <=> Guaiacyl lignin (R02596, EC 1.11.1.21). Catalysed by catalase-peroxidase: katG.
  4-Coumaryl alcohol <=> p-Hydroxyphenyl lignin (R04007, EC 1.11.1.21). Catalysed by catalase-peroxidase: katG.
  Geranylgeranyl diphosphate <=> Phytyl diphosphate. Geranylgeranyl diphosphate + 3 H+ + 3 NADPH <=> Phytyl diphosphate + 3 NADP+ (R02063, EC 1.3.1.83). Catalysed by geranylgeranyl diphosphate/geranylgeranyl-bacteriochlorophyllide a reductase: bchP (RLO149_p940650).
  all-trans-Neurosporene <=> Chloroxanthin. all-trans-Neurosporene + H2O <=> Chloroxanthin (R07532, EC 4.2.1.131). Catalysed by carotenoid 1,2-hydratase: crtC.
  Chloroxanthin <=> 3,4-Dihydrospheroidene. Chloroxanthin + S-Adenosyl-L-methionine <=> 3,4-Dihydrospheroidene + S-Adenosyl-L-homocysteine (R07533, EC 2.1.1.210). Catalysed by demethylspheroidene O-methyltransferase: crtF.
  Chloroxanthin <=> Demethylspheroidene (R07534, EC 1.3.99.27). Catalysed by 1-hydroxycarotenoid 3,4-desaturase: crtD.
  Demethylspheroidene <=> Spheroidene. Demethylspheroidene + S-Adenosyl-L-methionine <=> Spheroidene + S-Adenosyl-L-homocysteine (R07535, EC 2.1.1.210). Catalysed by demethylspheroidene O-methyltransferase: crtF.
  Spheroidene <=> Hydroxyspheroidene. Spheroidene + H2O <=> Hydroxyspheroidene (R07536, EC 4.2.1.131). Catalysed by carotenoid 1,2-hydratase: crtC.
  Hydroxyspheroidene <=> Hydroxyspheroidenone. Hydroxyspheroidene + 2 Oxygen + 4 Reduced ferredoxin + 4 H+ <=> Hydroxyspheroidenone + 3 H2O + 4 Oxidized ferredoxin (R07538, EC 1.14.15.9). Catalysed by spheroidene monooxygenase: crtA (RLO149_p940060).
  Spheroidene <=> Spheroidenone. Spheroidene + 2 Oxygen + 4 Reduced ferredoxin + 4 H+ <=> Spheroidenone + 3 H2O + 4 Oxidized ferredoxin (R07537, EC 1.14.15.9). Catalysed by spheroidene monooxygenase: crtA.
  Spheroidenone <=> Hydroxyspheroidenone. Spheroidenone + H2O <=> Hydroxyspheroidenone (R07539, EC 4.2.1.131). Catalysed by carotenoid 1,2-hydratase: crtC.
  Dimethylallyl diphosphate <=> tRNA containing 6-isopentenyladenosine. Dimethylallyl diphosphate + tRNA adenine <=> Diphosphate + tRNA containing 6-isopentenyladenosine (R01122, EC 2.5.1.75). Catalysed by tRNA dimethylallyltransferase: miaA (RLO149_c019720).
  Dimethylallyl diphosphate <=> 1-Hydroxy-2-methyl-2-butenyl 4-diphosphate. Dimethylallyl diphosphate + 2 Oxidized ferredoxin + H2O <=> 1-Hydroxy-2-methyl-2-butenyl 4-diphosphate + 2 Reduced ferredoxin + 2 H+ (R08210, EC 1.17.7.4). Catalysed by 4-hydroxy-3-methylbut-2-en-1-yl diphosphate reductase: ispH.
  Menaquinone <=> Menaquinol. Menaquinone + H+ + NADH <=> Menaquinol + NAD+ (R02964, EC 1.6.5.2). Catalysed by NAD(P)H dehydrogenase (quinone): RLO149_c001470, RLO149_c020640.
  Phylloquinol <=> Phylloquinone. Phylloquinone + NADH + H+ <=> Phylloquinol + NAD+ (R03816, EC 1.6.5.2). Catalysed by NAD(P)H dehydrogenase (quinone): RLO149_c001470, RLO149_c020640.
  2-Oxoglutarate <=> Succinyl-CoA. 2-Oxoglutarate + CoA + NAD+ <=> Succinyl-CoA + CO2 + NADH + H+ (R08549, EC 1.2.1.105). Catalysed by 2-oxoglutarate dehydrogenase E1 component: sucA (RLO149_c030990); dihydrolipoyl dehydrogenase: RLO149_c007920, lpd1, lpd2; 2-oxoglutarate dehydrogenase E2 component (dihydrolipoamide succinyltransferase): sucB (RLO149_c031000).
  L-Glutamate <=> 2-Oxoglutarate. 2 L-Glutamate + NADP+ <=> L-Glutamine + 2-Oxoglutarate + NADPH + H+ (R00114, EC 1.4.1.13). Catalysed by glutamate synthase (NADPH) large chain: gltB (RLO149_c039490); glutamate synthase (NADPH) small chain: gltD (RLO149_c039520).
  L-Glutamate <=> L-Glutamyl 5-phosphate. ATP + L-Glutamate <=> ADP + L-Glutamyl 5-phosphate (R00239, EC 2.7.2.11). Catalysed by glutamate 5-kinase: proB (RLO149_c019030).
  L-Glutamate <=> N-Acetyl-L-glutamate. Acetyl-CoA + L-Glutamate <=> CoA + N-Acetyl-L-glutamate (R00259, EC 2.3.1.1). Catalysed by glutamate N-acetyltransferase / amino-acid N-acetyltransferase: argJ (RLO149_c042130); N-acetylglutamate synthase: RLO149_c001650.
  N-Acetyl-L-glutamate <=> N-Acetyl-L-glutamate 5-phosphate. ATP + N-Acetyl-L-glutamate <=> ADP + N-Acetyl-L-glutamate 5-phosphate (R02649, EC 2.7.2.8). Catalysed by acetylglutamate kinase: argB (RLO149_c033300).
  Uroporphyrinogen I <=> Coproporphyrinogen I. Uroporphyrinogen I <=> Coproporphyrinogen I + 4 CO2 (R04972, EC 4.1.1.37). Catalysed by uroporphyrinogen decarboxylase: hemE.
  Protoporphyrin <=> Magnesium protoporphyrin. ATP + Protoporphyrin + Magnesium cation + H2O <=> ADP + Orthophosphate + Magnesium protoporphyrin + 2 H+ (R03877, EC 6.6.1.1). Catalysed by magnesium chelatase subunit H: bchH (RLO149_p940730); magnesium chelatase subunit D: bchD (RLO149_p940040); magnesium chelatase subunit I: bchI (RLO149_p940050).
  Magnesium protoporphyrin <=> Magnesium protoporphyrin monomethyl ester. S-Adenosyl-L-methionine + Magnesium protoporphyrin <=> S-Adenosyl-L-homocysteine + Magnesium protoporphyrin monomethyl ester (R04237, EC 2.1.1.11). Catalysed by magnesium-protoporphyrin O-methyltransferase: bchM (RLO149_p940750).
  Magnesium protoporphyrin monomethyl ester <=> 13(1)-Hydroxy-magnesium-protoporphyrin IX 13-monomethyl ester. Magnesium protoporphyrin monomethyl ester + NADPH + H+ + Oxygen <=> 13(1)-Hydroxy-magnesium-protoporphyrin IX 13-monomethyl ester + NADP+ + H2O (R06265, EC 1.14.13.81). Catalysed by magnesium-protoporphyrin IX monomethyl ester (oxidative) cyclase: acsF (RLO149_p940810).
  13(1)-Hydroxy-magnesium-protoporphyrin IX 13-monomethyl ester <=> 13(1)-Oxo-magnesium-protoporphyrin IX 13-monomethyl ester. 13(1)-Hydroxy-magnesium-protoporphyrin IX 13-monomethyl ester + NADPH + H+ + Oxygen <=> 13(1)-Oxo-magnesium-protoporphyrin IX 13-monomethyl ester + NADP+ + 2 H2O (R06266, EC 1.14.13.81). Catalysed by magnesium-protoporphyrin IX monomethyl ester (oxidative) cyclase: acsF.
  13(1)-Oxo-magnesium-protoporphyrin IX 13-monomethyl ester <=> Divinylprotochlorophyllide. 13(1)-Oxo-magnesium-protoporphyrin IX 13-monomethyl ester + NADPH + H+ + Oxygen <=> Divinylprotochlorophyllide + NADP+ + 2 H2O (R06267, EC 1.14.13.81). Catalysed by magnesium-protoporphyrin IX monomethyl ester (oxidative) cyclase: acsF.
  13(1)-Oxo-magnesium-protoporphyrin IX 13-monomethyl ester <=> Divinylprotochlorophyllide. 13(1)-Oxo-magnesium-protoporphyrin IX 13-monomethyl ester + S-Adenosyl-L-methionine <=> Divinylprotochlorophyllide + 5'-Deoxyadenosine + L-Methionine (R06270, EC 1.21.98.3). Catalysed by anaerobic magnesium-protoporphyrin IX monomethyl ester cyclase: bchE (RLO149_c030170).
  13(1)-Hydroxy-magnesium-protoporphyrin IX 13-monomethyl ester <=> 13(1)-Oxo-magnesium-protoporphyrin IX 13-monomethyl ester. 13(1)-Hydroxy-magnesium-protoporphyrin IX 13-monomethyl ester + S-Adenosyl-L-methionine <=> 13(1)-Oxo-magnesium-protoporphyrin IX 13-monomethyl ester + 5'-Deoxyadenosine + L-Methionine (R06269, EC 1.21.98.3). Catalysed by anaerobic magnesium-protoporphyrin IX monomethyl ester cyclase: bchE.
  Magnesium protoporphyrin monomethyl ester <=> 13(1)-Hydroxy-magnesium-protoporphyrin IX 13-monomethyl ester. Magnesium protoporphyrin monomethyl ester + S-Adenosyl-L-methionine + H2O <=> 13(1)-Hydroxy-magnesium-protoporphyrin IX 13-monomethyl ester + 5'-Deoxyadenosine + L-Methionine (R06268, EC 1.21.98.3). Catalysed by anaerobic magnesium-protoporphyrin IX monomethyl ester cyclase: bchE.
  Heme <=> Heme O. Heme + H2O + trans,trans-Farnesyl diphosphate <=> Heme O + Diphosphate (R07411, EC 2.5.1.141). Catalysed by heme o synthase: ctaB (RLO149_c012740).
  Heme O <=> Heme A. Heme O + H2O + 2 Acceptor <=> Heme A + 2 Reduced acceptor (R07412, EC 1.17.99.9). Catalysed by heme a synthase: RLO149_c018230.
  Heme <=> Biliverdin-IX-delta. Heme + 3 Reduced acceptor + 3 Oxygen <=> Biliverdin-IX-delta + CO + Fe2+ + 3 Acceptor + 3 H2O (R11816, EC 1.14.99.58). Catalysed by heme oxygenase (biliverdin-IX-beta and delta-forming): RLO149_c035310.
  3-Phospho-D-glycerate <=> 3-Phospho-D-glyceroyl phosphate. ATP + 3-Phospho-D-glycerate <=> ADP + 3-Phospho-D-glyceroyl phosphate (R01512, EC 2.7.2.3). Catalysed by phosphoglycerate kinase: pgk (RLO149_c014220).
  3-Phospho-D-glycerate <=> 3-Phosphonooxypyruvate. 3-Phospho-D-glycerate + NAD+ <=> 3-Phosphonooxypyruvate + NADH + H+ (R01513, EC 1.1.1.95). Catalysed by D-3-phosphoglycerate dehydrogenase / 2-oxoglutarate reductase: RLO149_c008330, serA (RLO149_c044490).
  L-Serine <=> Pyruvate. L-Serine <=> Pyruvate + Ammonia (R00220, EC 4.3.1.17, 4.3.1.19). Catalysed by L-serine dehydratase: sdaB (RLO149_c010130); threonine dehydratase: RLO149_c005020, RLO149_c032420, ilvA (RLO149_c041840).
  L-Serine <=> O-Phospho-L-serine. O-Phospho-L-serine + H2O <=> L-Serine + Orthophosphate (R00582, EC 3.1.3.3). Catalysed by phosphoserine phosphatase: serB (RLO149_c043970).
  O-Phospho-L-serine <=> 3-Phosphonooxypyruvate. O-Phospho-L-serine + 2-Oxoglutarate <=> 3-Phosphonooxypyruvate + L-Glutamate (R04173, EC 2.6.1.52). Catalysed by phosphoserine aminotransferase: serC (RLO149_c044480).
  L-Cystathionine <=> L-Homocysteine. L-Cystathionine + H2O <=> L-Homocysteine + Ammonia + Pyruvate (R01286, EC 4.4.1.13). Catalysed by cysteine-S-conjugate beta-lyase: patB (RLO149_c034490).
  L-Homocysteine <=> L-Methionine. 5-Methyltetrahydrofolate + L-Homocysteine <=> Tetrahydrofolate + L-Methionine (R00946, EC 2.1.1.13). Catalysed by 5-methyltetrahydrofolate--homocysteine methyltransferase: metHB (RLO149_c008010), metHA (RLO149_c008020), RLO149_c013770, RLO149_c022580.
  2-(2'-Methylthio)ethylmalic acid <=> 3-(2'-Methylthio)ethylmalic acid (R08620, EC 4.2.1.170). Catalysed by 3-isopropylmalate/(R)-2-methylmalate dehydratase large subunit: leuC.
  2-Oxo-5-methylthiopentanoic acid <=> Homomethionine. 2-Oxo-5-methylthiopentanoic acid + L-Amino acid <=> Homomethionine + 2-Oxo acid (R08622, EC 2.6.1.-). Catalysed by branched-chain amino acid aminotransferase: RLO149_c001960, RLO149_c022960, RLO149_c030550, ilvE.
  L-Homocysteine <=> L-Methionine. 5-Methyltetrahydropteroyltri-L-glutamate + L-Homocysteine <=> Tetrahydropteroyltri-L-glutamate + L-Methionine (R04405, EC 2.1.1.14). Catalysed by 5-methyltetrahydropteroyltriglutamate--homocysteine methyltransferase: RLO149_c004940.
  D-Glycerate <=> 2-Phospho-D-glycerate. D-Glycerate + ATP <=> 2-Phospho-D-glycerate + ADP (R08572, EC 2.7.1.165). Catalysed by glycerate 2-kinase: ttuD (RLO149_c011250).
  2-Phospho-D-glycerate <=> Phosphoenolpyruvate. 2-Phospho-D-glycerate <=> Phosphoenolpyruvate + H2O (R00658, EC 4.2.1.11). Catalysed by enolase 1/2/3: eno (RLO149_c023710).
  2-Phospho-D-glycerate <=> 3-Phospho-D-glycerate (R01518, EC 5.4.2.12). Catalysed by 2,3-bisphosphoglycerate-independent phosphoglycerate mutase: gpmI (RLO149_c042510).
  Ammonia <=> L-Glutamine. L-Glutamine + H2O <=> L-Glutamate + Ammonia (R00256, EC 3.5.1.2, 6.3.5.5). Catalysed by glutaminase: glsA (RLO149_c018620); carbamoyl-phosphate synthase large subunit: carB; carbamoyl-phosphate synthase small subunit: carA; phosphoribosylformylglycinamidine synthase subunit PurQ / glutaminase: purQ (RLO149_c022540).
  L-Proline <=> (S)-1-Pyrroline-5-carboxylate. L-Proline + NAD+ <=> (S)-1-Pyrroline-5-carboxylate + NADH + H+ (R01248, EC 1.5.1.2). Catalysed by pyrroline-5-carboxylate reductase: proC (RLO149_c027000).
  L-Proline <=> (S)-1-Pyrroline-5-carboxylate. L-Proline + NADP+ <=> (S)-1-Pyrroline-5-carboxylate + NADPH + H+ (R01251, EC 1.5.1.2). Catalysed by pyrroline-5-carboxylate reductase: proC.
  L-Proline <=> (S)-1-Pyrroline-5-carboxylate. L-Proline + Quinone <=> (S)-1-Pyrroline-5-carboxylate + Hydroquinone (R01253, EC 1.5.5.2). Catalysed by RHH-type transcriptional regulator, proline utilization regulon repressor / proline dehydrogenase / delta 1-pyrroline-5-carboxylate dehydrogenase: putA (RLO149_c020490).
  ATP + Glycerol <=> ADP + sn-Glycerol 3-phosphate (R00847, EC 2.7.1.30). Catalysed by glycerol kinase: glpK (RLO149_c015580).
  ATP + Glycerone <=> ADP + Glycerone phosphate (R01011, EC 2.7.1.29). Catalysed by glycerone kinase: dhaK (RLO149_c007340).
  Links D-Glyceraldehyde and D-Glycerate. D-Glyceraldehyde + NAD+ + H2O <=> D-Glycerate + NADH + H+ (R01752, EC 1.2.1.3). Catalysed by aldehyde dehydrogenase (NAD+): RLO149_c038790, RLO149_c039070.
  CDP-diacylglycerol <=> Phosphatidylserine. CDP-diacylglycerol + L-Serine <=> CMP + Phosphatidylserine (R01800, EC 2.7.8.8). Catalysed by CDP-diacylglycerol---serine O-phosphatidyltransferase: RLO149_c008650.
  Phosphatidate <=> CDP-diacylglycerol. CTP + Phosphatidate <=> Diphosphate + CDP-diacylglycerol (R01799, EC 2.7.7.41). Catalysed by phosphatidate cytidylyltransferase: RLO149_c019680.
  Phosphatidate <=> 1-Acyl-sn-glycerol 3-phosphate. Phosphatidate + CoA <=> 1-Acyl-sn-glycerol 3-phosphate + Acyl-CoA (R02241, EC 2.3.1.51). Catalysed by 1-acyl-sn-glycerol-3-phosphate acyltransferase: RLO149_c031060.
  ADP <=> ATP. ATP + NDP <=> ADP + Nucleoside triphosphate (R00331, EC 2.7.4.6). Catalysed by nucleoside-diphosphate kinase: ndk (RLO149_c023400).
  L-Glutamate 5-semialdehyde <=> L-Glutamyl 5-phosphate. L-Glutamate 5-semialdehyde + Orthophosphate + NADP+ <=> L-Glutamyl 5-phosphate + NADPH + H+ (R03313, EC 1.2.1.41). Catalysed by glutamate-5-semialdehyde dehydrogenase: proA (RLO149_c019040).
